B_uniformis_HM_715 (behzadk/ParaGEM): Glycine and Serine Metabolism
Organism: an organism or community that the file does not name
10 reactions and 11 genes.
The model file names no subsystems; reactions are grouped by the subsystem or pathway that their identifiers have in BiGG, VMH, KEGG or MetaCyc, so a group may be only a fragment of its pathway.

1. Alanine glyoxylate aminotransferase  irreversible (AGTi), EC 2.6.1.44
   L-Alanine + Glyoxylate <-> Glycine + Pyruvate  (cytosol)
   Genes: EIY72055_1

2. Glycine hydroxymethyltransferase, reversible (GHMT2r), EC 2.1.2.1
   L-Serine + 5,6,7,8-Tetrahydrofolate <-> Glycine + H2O + 5,10-Methylenetetrahydrofolate  (cytosol)
   Genes: EIY71540_1

3. Glycine C-acetyltransferase (GLYAT), EC 2.3.1.37
   Acetyl-CoA + Glycine <-> L-2-Amino-3-oxobutanoate + Coenzyme A  (cytosol)
   Genes: EIY71247_1 or EIY81762_1

4. D-serine dehydrogenase (DSERDHr)
   Nicotinamide adenine dinucleotide phosphate + D-Serine <-> 2-Aminomalonate semialdehyde + H+ + Nicotinamide adenine dinucleotide phosphate - reduced  (cytosol)
   Genes: EIY72370_1

5. L-serine dehydrogenase (LSERDHr), EC 1.1.1.276
   Nicotinamide adenine dinucleotide phosphate + L-Serine <-> 2-Aminomalonate semialdehyde + H+ + Nicotinamide adenine dinucleotide phosphate - reduced  (cytosol)
   Genes: EIY72370_1

6. Glycerate kinase (GLYCK2), EC 2.7.1.31
   ATP + (R)-Glycerate -> D-Glycerate 2-phosphate + ADP + H+  (cytosol)
   Genes: EIY72385_1

7. Phosphoglycerate dehydrogenase (PGCD), EC 1.1.1.95
   3-Phospho-D-glycerate + Nicotinamide adenine dinucleotide -> 3-Phosphohydroxypyruvate + H+ + Nicotinamide adenine dinucleotide - reduced  (cytosol)
   Genes: EIY72378_1

8. Phosphoserine transaminase (PSERT), EC 2.6.1.52
   3-Phosphohydroxypyruvate + L-Glutamate -> 2-Oxoglutarate + O-Phospho-L-serine  (cytosol)
   Genes: EIY72377_1

9. Phosphoserine phosphatase (L-serine) (PSP_L), EC 3.1.3.3
   H2O + O-Phospho-L-serine -> Phosphate + L-Serine  (cytosol)
   Genes: EIY71395_1

10. L-serine deaminase (SERD_L), EC 4.3.1.19
   L-Serine -> Ammonium + Pyruvate  (cytosol)
   Genes: EIY73302_1 or EIY81101_1